Cardiolipin Biosynthesis CL(22:6(4Z,7Z,10Z,13Z,16Z,19Z)/20:4(5Z,8Z,11Z,14Z)/18:4(6Z,9Z,12Z,15Z)/22:6(4Z,7Z,10Z,13Z,16Z,19Z)) (SMP0251294)

Organism: Homo sapiens
Category: Metabolite Pathway / Metabolic

Summary
Cardiolipin (CL) is an important component of the inner mitochondrial membrane where it constitutes about 20% of the total lipid composition. It is essential for the optimal function of numerous enzymes that are involved in mitochondrial energy metabolism (Wikipedia). Cardiolipin biosynthesis occurs mainly in the mitochondria, but there also exists an alternative synthesis route for CDP-diacylglycerol that takes place in the endoplasmic reticulum. This second route may supplement this pathway. All membrane-localized enzymes are coloured dark green in the image. First, dihydroxyacetone phosphate (or glycerone phosphate) from glycolysis is used by the cytosolic enzyme glycerol-3-phosphate dehydrogenase [NAD(+)] to synthesize sn-glycerol 3-phosphate. Second, the mitochondrial outer membrane enzyme glycerol-3-phosphate acyltransferase esterifies an acyl-group to the sn-1 position of sn-glycerol 3-phosphate to form 1-acyl-sn-glycerol 3-phosphate (lysophosphatidic acid or LPA). Third, the enzyme 1-acyl-sn-glycerol-3-phosphate acyltransferase converts LPA into phosphatidic acid (PA or 1,2-diacyl-sn-glycerol 3-phosphate) by esterifying an acyl-group to the sn-2 position of the glycerol backbone. PA is then transferred to the inner mitochondrial membrane to continue cardiolipin synthesis. Fourth, magnesium-dependent phosphatidate cytidylyltransferase catalyzes the conversion of PA into CDP-diacylglycerol. Fifth, CDP-diacylglycerol--glycerol-3-phosphate 3-phosphatidyltransferase synthesizes phosphatidylglycerophosphate (PGP). Sixth, phosphatidylglycerophosphatase and protein-tyrosine phosphatase dephosphorylates PGP to form phosphatidylglycerol (PG). Last, cardiolipin synthase catalyzes the synthesis of cardiolipin by transferring a phosphatidyl group from a second CDP-diacylglycerol to PG. It requires a divalent metal cation cofactor.

Reactions among these elements
1. Dihydroxyacetone phosphate + NADH => Glycerol 3-phosphate + NAD; enzyme: Glycerol-3-phosphate dehydrogenase [NAD(+)], cytoplasmic (GPD1)
2. Docosahexaenoyl-CoA + Glycerol 3-phosphate => Coenzyme A + LysoPA(22:6(4Z,7Z,10Z,13Z,16Z,19Z)/0:0); enzyme: Glycerol-3-phosphate acyltransferase (GPAM)
3. LysoPA(22:6(4Z,7Z,10Z,13Z,16Z,19Z)/0:0) + Arachidonyl-CoA => PA(22:6(4Z,7Z,10Z,13Z,16Z,19Z)/20:4(5Z,8Z,11Z,14Z)) + Coenzyme A; enzyme: 1-Acyl-sn-glycerol-3-phosphate acyltransferase epsilon (AGPAT5)
4. Cytidine triphosphate + PA(22:6(4Z,7Z,10Z,13Z,16Z,19Z)/20:4(5Z,8Z,11Z,14Z)) => Pyrophosphate + CDP-DG(22:6(4Z,7Z,10Z,13Z,16Z,19Z)/20:4(5Z,8Z,11Z,14Z)); enzyme: Phosphatidate cytidylyltransferase 2 (CDS2)
5. CDP-DG(22:6(4Z,7Z,10Z,13Z,16Z,19Z)/20:4(5Z,8Z,11Z,14Z)) + Glycerol 3-phosphate => PGP(22:6(4Z,7Z,10Z,13Z,16Z,19Z)/20:4(5Z,8Z,11Z,14Z)) + Cytidine monophosphate; enzyme: CDP-diacylglycerol--glycerol-3-phosphate 3-phosphatidyltransferase, mitochondrial (PGS1)

Proteins
Glycerol-3-phosphate dehydrogenase [NAD(+)], cytoplasmic (GPD1, P21695); 1-Acyl-sn-glycerol-3-phosphate acyltransferase epsilon (AGPAT5, Q9NUQ2); Phosphatidate cytidylyltransferase 2 (CDS2, O95674); CDP-diacylglycerol--glycerol-3-phosphate 3-phosphatidyltransferase, mitochondrial (PGS1, Q32NB8); Phosphatidylglycerophosphatase and protein-tyrosine phosphatase 1 (PTPMT1, Q8WUK0); Cardiolipin synthase (CRLS1, Q9UJA2); Glycerol-3-phosphate acyltransferase

Genes in the diagram
GPAM

Metabolites
Arachidonyl-CoA; CDP-DG(22:6(4Z,7Z,10Z,13Z,16Z,19Z)/20:4(5Z,8Z,11Z,14Z)); Coenzyme A; Cytidine monophosphate; Cytidine triphosphate; Dihydroxyacetone phosphate; Docosahexaenoyl-CoA; Glycerol 3-phosphate; Hydrogen Ion; LysoPA(22:6(4Z,7Z,10Z,13Z,16Z,19Z)/0:0); NAD; NADH; PA(22:6(4Z,7Z,10Z,13Z,16Z,19Z)/20:4(5Z,8Z,11Z,14Z)); PG(16:0/16:0); PGP(22:6(4Z,7Z,10Z,13Z,16Z,19Z)/20:4(5Z,8Z,11Z,14Z)); Phosphate; Pyrophosphate; Water

References
PMID 16678169, PMID 21173190, PMID 22409430, PMID 18238778, PMID 24549054, PMID 7772607, PMID 14702039, PMID 17974005